GCF_000203855.3_ASM20385v3_genomic (zimmmermann-kogadeeva-group/GEMsembler): alkane oxidation
Organism: an organism or community that the file does not name
23 reactions and 3 genes.

- H2O + NADP + 2,5-Dioxopentanoate ⇌ 2 H+ + NADPH + 2-Oxoglutarate in the cytosol. 2,5-dioxopentanoate:NADP+ 5-oxidoreductase (EC 1.2.1.3, 1.1.1.70), encoded by NC_004567.2_47266_48648 or NC_004567.2_2751340_2752707.
- H2O + NAD + Acetaldehyde → 2 H+ + NADH + Acetate in the cytosol. Acetaldehyde:NAD+ oxidoreductase (EC 1.2.1.3, 1.1.1.70), encoded by NC_004567.2_47266_48648 or NC_004567.2_2751340_2752707.
- 2 H+ + NADH + beta-Alanine ⇌ H2O + NAD + 3-Aminopropanal in the cytosol. 3-aminopropanal:NAD+ oxidoreductase (EC 1.2.1.3, 1.1.1.70), encoded by NC_004567.2_47266_48648 or NC_004567.2_2751340_2752707.
- H2O + NAD + D-Glyceraldehyde → 2 H+ + NADH + Glycerate in the cytosol. D-Glyceraldehyde:NAD+ oxidoreductase (EC 1.2.1.3, 1.1.1.70), encoded by NC_004567.2_47266_48648.
- H2O + NADP + 4-Aminobutanal → 2 H+ + NADPH + GABA in the cytosol. 4-Aminobutyraldehyde:NAD+ oxidoreductase (EC 1.2.1.3, 1.1.1.70), encoded by NC_004567.2_47266_48648.
- H2O + NAD + 4-Aminobutanal → 2 H+ + NADH + GABA in the cytosol. 4-aminobutanal:NAD+ 1-oxidoreductase (EC 1.2.1.3, 1.1.1.70), encoded by NC_004567.2_47266_48648 or NC_004567.2_2751334_2752689.
- H2O + NAD + Indoleacetaldehyde ⇌ 2 H+ + NADH + Indoleacetate in the cytosol. Indole-3-acetaldehyde:NAD+ oxidoreductase (EC 1.2.1.3, 1.1.1.70), encoded by NC_004567.2_47266_48648.
- H2O + NAD + 2-Propyn-1-al ⇌ 2 H+ + NADH + Propynoate in the cytosol. 2-Propyn-1-al:NAD+ oxidoreductase (EC 1.2.1.3, 1.1.1.70), encoded by NC_004567.2_47266_48648.
- 2 H2O + NAD + Glucurone → 3 H+ + NADH + D-Glucarate in the cytosol. D-Glucuronolactone:NAD+ oxidoreductase (EC 1.2.1.3, 1.1.1.70), encoded by NC_004567.2_47266_48648.
- H2O + NAD + 4-Trimethylammoniobutanal ⇌ 2 H+ + NADH + gamma-butyrobetaine in the cytosol. 4-Trimethylammoniobutanal:NAD+ 1-oxidoreductase (EC 1.2.1.3, 1.1.1.70), encoded by NC_004567.2_47266_48648 or NC_004567.2_2751340_2752707.
- H2O + NAD + Protocatechuatealdehyde ⇌ 2 H+ + NADH + Homoprotocatechuate in the cytosol. 3,4-Dihydroxyphenylacetaldehyde:NAD+ oxidoreductase (EC 1.2.1.3, 1.1.1.70), encoded by NC_004567.2_47266_48648.
- H2O + NAD + 3-Oxo-2-methylpropanoate ⇌ 2 H+ + NADH + Methylmalonate in the cytosol. (S)-Methylmalonate semialdehyde:NAD+ oxidoreductase (EC 1.2.1.3, 1.1.1.70), encoded by NC_004567.2_47266_48648.
- H2O + NAD + Imidazole acetaldehyde ⇌ 2 H+ + NADH + 4-Imidazoleacetate in the cytosol. Imidazole acetaldehyde:NAD+ oxidoreductase (EC 1.2.1.3, 1.1.1.70), encoded by NC_004567.2_47266_48648.
- H2O + NAD + 3alpha,7alpha-Dihydroxy-5beta-cholestan-26-al ⇌ 2 H+ + NADH + 3alpha,7alpha-Dihydroxy-5beta-cholestanate in the cytosol. 3alpha,7alpha-Dihydroxy-5beta-cholestan-26-al:NAD+ oxidoreductase (EC 1.2.1.3, 1.1.1.70), encoded by NC_004567.2_47266_48648.
- H2O + NAD + 3,4-Dihydroxymandelaldehyde ⇌ 2 H+ + NADH + Dihydroxymandelic acid in the cytosol. 3,4-Dihydroxymandelaldehyde:NAD+ oxidoreductase (EC 1.2.1.3, 1.1.1.70), encoded by NC_004567.2_47266_48648 or NC_004567.2_2751340_2752707.
- H2O + NAD + 3-Methoxy-4-hydroxyphenylglycolaldehyde ⇌ 2 H+ + NADH + Vanillylmandelic acid in the cytosol. 3-Methoxy-4-hydroxyphenylglycolaldehyde:NAD+ oxidoreductase (EC 1.2.1.3, 1.1.1.70), encoded by NC_004567.2_47266_48648 or NC_004567.2_2751340_2752707.
- H2O + NAD + 5-Hydroxyindoleacetaldehyde ⇌ 2 H+ + NADH + 5-Hydroxyindoleacetate in the cytosol. 5-Hydroxyindoleacetaldehyde:NAD+ oxidoreductase (EC 1.2.1.3, 1.1.1.70), encoded by NC_004567.2_47266_48648.
- H2O + NAD + N4-Acetylaminobutanal ⇌ 2 H+ + NADH + 4-Acetamidobutanoate in the cytosol. N4-Acetylaminobutanal:NAD+ oxidoreductase (EC 1.2.1.3, 1.1.1.70), encoded by NC_004567.2_47266_48648.
- H2O + NAD + 2-Chloroethanal ⇌ 2 H+ + NADH + Chloroacetic acid in the cytosol. Chloroacetaldehyde:NAD+ oxidoreductase (EC 1.2.1.3, 1.1.1.70), encoded by NC_004567.2_47266_48648.
- H2O + NAD + Perillaldehyde ⇌ 2 H+ + NADH + Perillic acid in the cytosol. Aldehyde:NAD+ oxidoreductase (EC 1.2.1.3, 1.1.1.70), encoded by NC_004567.2_47266_48648.
- H2O + NAD + octanal ⇌ 2 H+ + NADH + octanoate in the cytosol. 1-octanal dehydrogenase (NAD+) (EC 1.2.1.3, 1.1.1.70), encoded by NC_004567.2_47266_48648.
- H2O + NAD + 1-Octanal ⇌ 2 H+ + NADH + octanoate in the cytosol. fatty aldehyde dehydrogenase (EC 1.2.1.3, 1.1.1.70), encoded by NC_004567.2_47266_48648.
- H2O + NAD + 3-Butyn-1-al ⇌ 2 H+ + NADH + 3-Butynoate in the cytosol. 3-Butyn-1-al:NAD+ oxidoreductase (EC 1.2.1.3, 1.1.1.70), encoded by NC_004567.2_47266_48648.